Chloroalkane and chloroalkene degradation in Clostridium acetobutylicum (strain ATCC 824 / DSM 792 / JCM 1419 / LMG 5710 / VKM B-1787)
Subsystem of Path2Models BMID000000141447, a genome-scale metabolic model of Clostridium acetobutylicum (strain ATCC 824 / DSM 792 / JCM 1419 / LMG 5710 / VKM B-1787). It holds 5 reactions and 9 genes.
The model assigns no subsystems; reactions are grouped by the KEGG pathway of their KEGG reaction, so a group may be only a fragment of its pathway. Arrows are two-way because the pipeline did not curate directions.

- 2 H(+) + reduced ferredoxin + H2O + ATP + acetylene <=> oxidized ferredoxin + ADP + phosphate + ethene in the intracellular. reduced ferredoxin:acetylene oxidoreductase (ATP-hydrolysing) (EC 1.18.6.1), encoded by CA_C0253 or CA_C0256 or CA_C0257. KEGG R05496.
- H(+) + NADH(2-) + acetyl-CoA(4-) <=> CoA + oxirane + NAD(+) in the intracellular. R05351 (EC 1.1.1.-), encoded by CA_C3298 or CA_C3299. KEGG R05351.
- H(+) + NADH(2-) + trans-3-Chloroallyl aldehyde <=> 3-chloroprop-2-en-1-ol + NAD(+) in the intracellular. trans-3-Chloro-2-propene-1-ol:NAD+ oxidoreductase (EC 1.1.1.1), encoded by CA_C3375 or CA_P0035 or CA_P0162. KEGG R05233.
- H(+) + NADH(2-) + cis-3-Chloroallyl aldehyde <=> cis-3-chloroprop-2-en-1-ol + NAD(+) in the intracellular. cis-3-chloro-2-propene-1-ol:NAD+ oxidoreductase (EC 1.1.1.1), encoded by CA_C3375 or CA_P0035 or CA_P0162. KEGG R05234.
- H(+) + glycolate + Cl(-) <=> chloroacetate + H2O in the intracellular. Chloroacetic acid halidohydrolase (EC 3.8.1.10, 3.8.1.2, 3.8.1.3, 3.8.1.9), encoded by CA_C1776. KEGG R05287.